# De Novo Triacylglycerol Biosynthesis TG(15:0/22:5(7Z,10Z,13Z,16Z,19Z)/20:4(8Z,11Z,14Z,17Z)) (SMP0132597)

Organism: Mus musculus
Category: Metabolite Pathway / Metabolic

## Description
A triglyceride (TG, triacylglycerol, TAG, or triacylglyceride) is an ester derived from glycerol and three fatty acids. Triglycerides are the main constituents of body fat in humans and other animals, as well as vegetable fat. They are also present in the blood to enable the bidirectional transference of adipose fat and blood glucose from the liver, and are a major component of human skin oils. (Wikipedia) De novo biosynthesis of triglycerides is also known as the phosphatidic acid pathway, and it is mainly associated with the liver and adipose tissue. All membrane-localized enzymes are coloured dark green in the image. First, dihydroxyacetone phosphate (or glycerone phosphate) from glycolysis is used by the cytosolic enzyme glycerol-3-phosphate dehydrogenase [NAD(+)] to synthesize sn-glycerol 3-phosphate. Second, the mitochondrial outer membrane enzyme glycerol-3-phosphate acyltransferase esterifies an acyl-group to the sn-1 position of sn-glycerol 3-phosphate to form 1-acyl-sn-glycerol 3-phosphate (lysophosphatidic acid or LPA). The next three steps are localized to the endoplasmic reticulum membrane. The enzyme 1-acyl-sn-glycerol-3-phosphate acyltransferase converts LPA into phosphatidic acid (1,2-diacyl-sn-glycerol 3-phosphate) by esterifying an acyl-group to the sn-2 position of the glycerol backbone. Next, magnesium-dependent phosphatidate phosphatase catalyzes the conversion of phosphatidic acid into diacylglycerol. Last, the enzyme diacylglycerol O-acyltransferase synthesizes triacylglycerol from diacylglycerol and a fatty acyl-CoA.

## Proteins
Glycerol-3-phosphate dehydrogenase [NAD(+)], cytoplasmic (Gpd1, P13707)

## Metabolites
Clupanodonoyl-CoA; Coenzyme A; DG(15:0/22:5(7Z,10Z,13Z,16Z,19Z)/0:0); Dihydroxyacetone phosphate; Eicosatetraenoyl-CoA; Glycerol 3-phosphate; Hydrogen Ion; LysoPA(15:0/0:0); NAD; NADH; PA(15:0/22:5(7Z,10Z,13Z,16Z,19Z)); Pentadecanoyl-CoA; Phosphate; TG(15:0/22:5(7Z,10Z,13Z,16Z,19Z)/20:4(8Z,11Z,14Z,17Z)); Water

## Reactions among these elements
1. Dihydroxyacetone phosphate + NADH => Glycerol 3-phosphate + NAD; catalyst: Glycerol-3-phosphate dehydrogenase [NAD(+)], cytoplasmic (Gpd1)
2. Pentadecanoyl-CoA + Glycerol 3-phosphate => Coenzyme A + LysoPA(15:0/0:0); catalyst: Glycerol-3-phosphate acyltransferase (Gpam), glycerol-3-phosphate acyltransferase
3. LysoPA(15:0/0:0) + Clupanodonoyl-CoA => Coenzyme A + PA(15:0/22:5(7Z,10Z,13Z,16Z,19Z)); catalyst: 1-Acyl-sn-glycerol-3-phosphate acyltransferase (Agpat2)
4. PA(15:0/22:5(7Z,10Z,13Z,16Z,19Z)) + Water => DG(15:0/22:5(7Z,10Z,13Z,16Z,19Z)/0:0) + Phosphate; catalyst: Phosphatidate phosphatase (Lpin1)
5. DG(15:0/22:5(7Z,10Z,13Z,16Z,19Z)/0:0) + Eicosatetraenoyl-CoA => TG(15:0/22:5(7Z,10Z,13Z,16Z,19Z)/20:4(8Z,11Z,14Z,17Z)) + Coenzyme A; catalyst: Diacylglycerol O-acyltransferase

## References
PMID 3027100, PMID 3755721, PMID 3015943, PMID 1721057, PMID 16682971, PMID 16141072, PMID 9299423, PMID 14656967, PMID 15367102, PMID 11792863, PMID 11138012, PMID 9789033